AGORA2 Streptococcus agalactiae FSL S3 586: Vitamin B2 metabolism
Organism: Streptococcus agalactiae FSL S3 586
13 reactions and 15 genes.

1. 3,4-Dihydroxy-2-butanone-4-phosphate synthase (DB4PS), EC 4.1.99.12
   D-ribulose 5-phosphate(2-) => 3,4-dihydroxy-2-butanone 4-phosphate + Formate + H+  (cytosol)
   Genes: 1154776.3.1467_6.peg

2. riboflavin synthase (RBFSa), EC 2.5.1.9
   4-(1-D-Ribitylamino)-5-aminouracil + 3,4-dihydroxy-2-butanone 4-phosphate => 6,7-Dimethyl-8-(1-D-ribityl)lumazine + 2 H2O + phosphate  (cytosol)
   Genes: 1154776.3.1468_8.peg

3. riboflavin synthase (RBFSb), EC 2.5.1.9
   2 6,7-Dimethyl-8-(1-D-ribityl)lumazine => 4-(1-D-Ribitylamino)-5-aminouracil + Riboflavin  (cytosol)
   Genes: 1154776.3.1466_10.peg

4. Riboflavin Kinase (RBFK), EC 2.7.1.26
   ATP + Riboflavin => ADP + FMN + H+  (cytosol)
   Genes: 1154776.3.1687_19_17.peg

5. FMN Adenylyltransferase (FMNAT), EC 2.7.7.2
   ATP + FMN + H+ => FAD + Diphosphate  (cytosol)
   Genes: 1154776.3.1687_19_17.peg

6. FMN reductase (FMNRx), EC 1.5.1.29
   FMN + H+ + NADH => Reduced FMN + NAD+  (cytosol)
   Genes: WP_000673633.1

7. diaminohydroxyphosphoribosylaminopryrimidine deaminase (25drapp) (DHPPDA2), EC 3.5.4.26
   2,5-Diamino-6-(ribosylamino)-4-(3H)-pyrimidinone 5-phosphate + H2O + H+ => 5-Amino-6-(5-phosphoribosylamino)uracil + Ammonium  (cytosol)
   Genes: 1154776.3.1465_2_5.peg

8. 5-amino-6-(5-phosphoribosylamino)uracil reductase (APRAUR), EC 1.1.1.193
   5-Amino-6-(5-phosphoribosylamino)uracil + H+ + NADPH => 5-Amino-6-(5-phosphoribitylamino)uracil + NADP+  (cytosol)
   Genes: 1154776.3.1465_2_5.peg

9. pyrimidine phosphatase (PMDPHT), EC 3.1.3.-
   5-Amino-6-(5-phosphoribitylamino)uracil + H2O => 4-(1-D-Ribitylamino)-5-aminouracil + phosphate  (cytosol)

10. GTP cyclohydrolase II (GTPCII), EC 3.5.4.25
   GTP + 3 H2O => 2,5-Diamino-6-hydroxy-4-(5-phosphoribosylamino)-pyrimidine + Formate + 2 H+ + Diphosphate  (cytosol)
   Genes: 1154776.3.1467_6.peg

11. diaminohydroxyphosphoribosylaminopyrimidine deaminase (DHPPDA), EC 3.5.4.26
   2,5-Diamino-6-hydroxy-4-(5-phosphoribosylamino)-pyrimidine + H2O + H+ => 5-Amino-6-(5-phosphoribosylamino)uracil + Ammonium  (cytosol)
   Genes: SAG0014_RS20760 and SAG0014_RS20760

12. GTP diphosphokinase (GTPDPK), EC 2.7.6.5
   ATP + GTP => AMP + Guanosine 3-diphosphate 5-triphosphate + H+  (cytosol)
   Genes: SAG0014_RS20175 or (SAG0014_RS19125 or WP_000061344.1 or QOR44_RS09180 [WP_000237872.1] or WP_000891067.1 or SAG0014_RS14430 or WP_000449641.1)

13. 5-Nucleotidase (dTMP) (NTD5_a), EC 3.1.3.35, 3.1.3.5, 3.1.3.89
   H2O + NMN => phosphate + N-Ribosylnicotinamide  (cytosol)
   Genes: SAG0014_RS17285

Genes: 1154776.3.1465_2_5.peg, 1154776.3.1467_6.peg, SAG0014_RS20760, 1154776.3.1687_19_17.peg, WP_000673633.1, SAG0014_RS20175, SAG0014_RS19125, WP_000061344.1, QOR44_RS09180, WP_000891067.1, SAG0014_RS14430, WP_000449641.1, SAG0014_RS17285, 1154776.3.1468_8.peg, 1154776.3.1466_10.peg